# Biosynthesis of amino acids - Pedobacter aquae
KEGG pathway pej01230
Organism: Pedobacter aquae (Prokaryotes > Bacteria > Bacteroidota > Pedobacter)
Projected from a reference pathway through KEGG orthologs, so not all of it need apply to this organism.
Class: Pathway map

## Valine/isoleucine biosynthesis, pyruvate => valine / 2-oxobutanoate => isoleucine (module M00019, complete in this genome)
(1) Pyruvate => (S)-2-Acetolactate. (S)-2-Acetolactate + CO2 <=> 2 Pyruvate (R00226, EC 2.2.1.6). Catalysed by acetolactate synthase I/II/III large subunit: ilvB (FYC62_09970); acetolactate synthase I/III small subunit: ilvN (FYC62_09975).
(2) (S)-2-Acetolactate <=> 3-Hydroxy-3-methyl-2-oxobutanoic acid (R05071, EC 1.1.1.86). Catalysed by ketol-acid reductoisomerase: ilvC (FYC62_09980).
(3) 3-Hydroxy-3-methyl-2-oxobutanoic acid => (R)-2,3-Dihydroxy-3-methylbutanoate. (R)-2,3-Dihydroxy-3-methylbutanoate + NADP+ <=> 3-Hydroxy-3-methyl-2-oxobutanoic acid + NADPH + H+ (R04440, EC 1.1.1.86). Catalysed by ketol-acid reductoisomerase: ilvC.
* Alternative to steps 2-3: (S)-2-Acetolactate => (R)-2,3-Dihydroxy-3-methylbutanoate. (R)-2,3-Dihydroxy-3-methylbutanoate + NADP+ <=> (S)-2-Acetolactate + NADPH + H+ (R04439, EC 1.1.1.86). Catalysed by ketol-acid reductoisomerase: ilvC.
(4) (R)-2,3-Dihydroxy-3-methylbutanoate => 3-Methyl-2-oxobutanoic acid. (R)-2,3-Dihydroxy-3-methylbutanoate <=> 3-Methyl-2-oxobutanoic acid + H2O (R04441, EC 4.2.1.9). Catalysed by dihydroxy-acid dehydratase: ilvD (FYC62_09965).
(5) 3-Methyl-2-oxobutanoic acid <=> L-Valine. L-Valine + 2-Oxoglutarate <=> 3-Methyl-2-oxobutanoic acid + L-Glutamate (R01214, EC 2.6.1.42). Catalysed by branched-chain amino acid aminotransferase: FYC62_09960, FYC62_15220.
(6) New starting compound: 2-Oxobutanoate => (S)-2-Aceto-2-hydroxybutanoate. Pyruvate + 2-Oxobutanoate <=> (S)-2-Aceto-2-hydroxybutanoate + CO2 (R08648, EC 2.2.1.6). Catalysed by acetolactate synthase I/II/III large subunit: ilvB; acetolactate synthase I/III small subunit: ilvN.
(7) (S)-2-Aceto-2-hydroxybutanoate <=> (R)-3-Hydroxy-3-methyl-2-oxopentanoate (R05069, EC 1.1.1.86). Catalysed by ketol-acid reductoisomerase: ilvC.
(8) (R)-3-Hydroxy-3-methyl-2-oxopentanoate => (R)-2,3-Dihydroxy-3-methylpentanoate. (R)-2,3-Dihydroxy-3-methylpentanoate + NADP+ <=> (R)-3-Hydroxy-3-methyl-2-oxopentanoate + NADPH + H+ (R05068, EC 1.1.1.86). Catalysed by ketol-acid reductoisomerase: ilvC.
(9) (R)-2,3-Dihydroxy-3-methylpentanoate => (S)-3-Methyl-2-oxopentanoic acid. (R)-2,3-Dihydroxy-3-methylpentanoate <=> (S)-3-Methyl-2-oxopentanoic acid + H2O (R05070, EC 4.2.1.9). Catalysed by dihydroxy-acid dehydratase: ilvD.
(10) (S)-3-Methyl-2-oxopentanoic acid <=> L-Isoleucine. L-Isoleucine + 2-Oxoglutarate <=> (S)-3-Methyl-2-oxopentanoic acid + L-Glutamate (R02199, EC 2.6.1.42). Catalysed by branched-chain amino acid aminotransferase: FYC62_09960, FYC62_15220.

## Glycolysis, core module involving three-carbon compounds (module M00002, complete in this genome)
(1) Glycerone phosphate <=> D-Glyceraldehyde 3-phosphate. D-Glyceraldehyde 3-phosphate <=> Glycerone phosphate (R01015, EC 5.3.1.1). Catalysed by triosephosphate isomerase (TIM): FYC62_07960.
(2) D-Glyceraldehyde 3-phosphate <=> 3-Phospho-D-glyceroyl phosphate. D-Glyceraldehyde 3-phosphate + Orthophosphate + NAD+ <=> 3-Phospho-D-glyceroyl phosphate + NADH + H+ (R01061, EC 1.2.1.12). Catalysed by glyceraldehyde 3-phosphate dehydrogenase (phosphorylating): gap (FYC62_09250), gap (FYC62_09630).
(3) 3-Phospho-D-glyceroyl phosphate <=> 3-Phospho-D-glycerate. ATP + 3-Phospho-D-glycerate <=> ADP + 3-Phospho-D-glyceroyl phosphate (R01512, EC 2.7.2.3). Catalysed by phosphoglycerate kinase: FYC62_09620.
(4) 3-Phospho-D-glycerate <=> 2-Phospho-D-glycerate. 2-Phospho-D-glycerate <=> 3-Phospho-D-glycerate (R01518, EC 5.4.2.12). Catalysed by 2,3-bisphosphoglycerate-independent phosphoglycerate mutase: FYC62_02050.
(5) 2-Phospho-D-glycerate <=> Phosphoenolpyruvate. 2-Phospho-D-glycerate <=> Phosphoenolpyruvate + H2O (R00658, EC 4.2.1.11). Catalysed by enolase 1/2/3: FYC62_09855.
(6) Phosphoenolpyruvate => Pyruvate. ATP + Pyruvate <=> ADP + Phosphoenolpyruvate (R00200, EC 2.7.1.40). Catalysed by pyruvate kinase: pyk (FYC62_14590).

## Threonine biosynthesis, aspartate => homoserine => threonine (module M00018, complete in this genome)
(1) L-Aspartate => 4-Phospho-L-aspartate. ATP + L-Aspartate <=> ADP + 4-Phospho-L-aspartate (R00480, EC 2.7.2.4). Catalysed by aspartate kinase: FYC62_05530, FYC62_07375; bifunctional aspartokinase / homoserine dehydrogenase 1: thrA (FYC62_15120).
(2) 4-Phospho-L-aspartate => L-Aspartate 4-semialdehyde. L-Aspartate 4-semialdehyde + Orthophosphate + NADP+ <=> 4-Phospho-L-aspartate + NADPH + H+ (R02291, EC 1.2.1.11). Catalysed by aspartate-semialdehyde dehydrogenase: FYC62_10500.
(3) L-Aspartate 4-semialdehyde => L-Homoserine. L-Homoserine + NAD+ <=> L-Aspartate 4-semialdehyde + NADH + H+ (R01773, EC 1.1.1.3). Catalysed by bifunctional aspartokinase / homoserine dehydrogenase 1: thrA. Alternatively: L-Homoserine + NADP+ <=> L-Aspartate 4-semialdehyde + NADPH + H+ (R01775, EC 1.1.1.3). Catalysed by bifunctional aspartokinase / homoserine dehydrogenase 1: thrA.
(4) L-Homoserine => O-Phospho-L-homoserine. ATP + L-Homoserine <=> ADP + O-Phospho-L-homoserine (R01771, EC 2.7.1.39). Catalysed by homoserine kinase: FYC62_15125.
(5) O-Phospho-L-homoserine => L-Threonine. O-Phospho-L-homoserine + H2O <=> L-Threonine + Orthophosphate (R01466, EC 4.2.3.1). Catalysed by threonine synthase: thrC (FYC62_15130).

## Pentose phosphate pathway, non-oxidative phase, fructose-6P => ribose-5P (module M00007, complete in this genome)
(1) D-Fructose 6-phosphate + D-Glyceraldehyde 3-phosphate <=> D-Erythrose 4-phosphate + D-Xylulose 5-phosphate (R01067, EC 2.2.1.1). Catalysed by transketolase: FYC62_01700, FYC62_01705.
(2) D-Erythrose 4-phosphate + D-Fructose 6-phosphate <=> Sedoheptulose 7-phosphate + D-Glyceraldehyde 3-phosphate. Sedoheptulose 7-phosphate + D-Glyceraldehyde 3-phosphate <=> D-Erythrose 4-phosphate + D-Fructose 6-phosphate (R08575, EC 2.2.1.2). Catalysed by transaldolase: fsa (FYC62_06085).
(3) Sedoheptulose 7-phosphate + D-Glyceraldehyde 3-phosphate <=> D-Ribose 5-phosphate + D-Xylulose 5-phosphate (R01641, EC 2.2.1.1). Catalysed by transketolase: FYC62_01700, FYC62_01705.
(4) D-Xylulose 5-phosphate <=> D-Ribulose 5-phosphate. D-Ribulose 5-phosphate <=> D-Xylulose 5-phosphate (R01529, EC 5.1.3.1). Catalysed by ribulose-phosphate 3-epimerase: FYC62_07540.
(5) D-Ribulose 5-phosphate <=> D-Ribose 5-phosphate. D-Ribose 5-phosphate <=> D-Ribulose 5-phosphate (R01056, EC 5.3.1.6). Catalysed by ribose 5-phosphate isomerase B: rpiB (FYC62_14750).

## Isoleucine biosynthesis, pyruvate => 2-oxobutanoate (module M00535, complete in this genome)
(1) Pyruvate => (R)-2-Methylmalate. Acetyl-CoA + Pyruvate + H2O <=> (R)-2-Methylmalate + CoA (R07399, EC 2.3.3.21). Catalysed by (R)-citramalate synthase: FYC62_10005.
(2) (R)-2-Methylmalate => 2-Methylmaleate. (R)-2-Methylmalate <=> 2-Methylmaleate + H2O (R03896, EC 4.2.1.35). Catalysed by 3-isopropylmalate/(R)-2-methylmalate dehydratase large subunit: leuC (FYC62_09995); 3-isopropylmalate/(R)-2-methylmalate dehydratase small subunit: leuD (FYC62_10000).
(3) 2-Methylmaleate => D-erythro-3-Methylmalate. 2-Methylmaleate + H2O <=> D-erythro-3-Methylmalate (R03898, EC 4.2.1.35). Catalysed by 3-isopropylmalate/(R)-2-methylmalate dehydratase large subunit: leuC; 3-isopropylmalate/(R)-2-methylmalate dehydratase small subunit: leuD.
(4) D-erythro-3-Methylmalate => 2-Oxobutanoate. 2-Oxobutanoate + CO2 + NADH + H+ <=> D-erythro-3-Methylmalate + NAD+ (R00994, EC 1.1.1.85). Catalysed by 3-isopropylmalate dehydrogenase: leuB (FYC62_10010).

## Citrate cycle, first carbon oxidation, oxaloacetate => 2-oxoglutarate (module M00010, complete in this genome)
(1) Oxaloacetate + Acetyl-CoA => Citrate. Citrate + CoA <=> Acetyl-CoA + H2O + Oxaloacetate (R00351, EC 2.3.3.1). Catalysed by citrate synthase: FYC62_04670.
(2) Citrate => Isocitrate. Citrate <=> cis-Aconitate + H2O (R01325, EC 4.2.1.3). Catalysed by aconitate hydratase: FYC62_00070. Then: Isocitrate <=> cis-Aconitate + H2O (R01900, EC 4.2.1.3). Catalysed by aconitate hydratase: FYC62_00070. Alternatively: Citrate <=> Isocitrate (R01324, EC 4.2.1.3). Catalysed by aconitate hydratase: FYC62_00070.
(3) Isocitrate => 2-Oxoglutarate. Isocitrate + NADP+ <=> Oxalosuccinate + NADPH + H+ (R01899, EC 1.1.1.42). Catalysed by isocitrate dehydrogenase: FYC62_09600, FYC62_13995. Then: Oxalosuccinate <=> 2-Oxoglutarate + CO2 (R00268, EC 1.1.1.42). Catalysed by isocitrate dehydrogenase: FYC62_09600, FYC62_13995. Alternatively: Isocitrate + NADP+ <=> 2-Oxoglutarate + CO2 + NADPH + H+ (R00267, EC 1.1.1.42). Catalysed by isocitrate dehydrogenase: FYC62_09600, FYC62_13995.

## Proline biosynthesis, glutamate => proline (module M00015, complete in this genome)
(1) L-Glutamate => L-Glutamyl 5-phosphate. ATP + L-Glutamate <=> ADP + L-Glutamyl 5-phosphate (R00239, EC 2.7.2.11). Catalysed by glutamate 5-kinase: proB (FYC62_02865).
(2) L-Glutamyl 5-phosphate => L-Glutamate 5-semialdehyde. L-Glutamate 5-semialdehyde + Orthophosphate + NADP+ <=> L-Glutamyl 5-phosphate + NADPH + H+ (R03313, EC 1.2.1.41). Catalysed by glutamate-5-semialdehyde dehydrogenase: FYC62_02870.
(3) L-Glutamate 5-semialdehyde => (S)-1-Pyrroline-5-carboxylate. L-Glutamate 5-semialdehyde <=> (S)-1-Pyrroline-5-carboxylate + H2O (R03314). Non-enzymatic.
(4) (S)-1-Pyrroline-5-carboxylate => L-Proline. L-Proline + NADP+ <=> (S)-1-Pyrroline-5-carboxylate + NADPH + H+ (R01251, EC 1.5.1.2). Catalysed by pyrroline-5-carboxylate reductase: proC (FYC62_11860).

## Cysteine biosynthesis, homocysteine + serine => cysteine (module M00338, complete in this genome)
(1) L-Serine + L-Homocysteine => L-Cystathionine. L-Serine + L-Homocysteine <=> L-Cystathionine + H2O (R01290, EC 4.2.1.22). Catalysed by cystathionine beta-synthase: FYC62_02810.
(2) L-Cystathionine => L-Cysteine. L-Cystathionine + H2O <=> L-Cysteine + Ammonia + 2-Oxobutanoate (R01001, EC 4.4.1.1). Catalysed by cystathionine gamma-lyase: FYC62_08395.

## Lysine biosynthesis, succinyl-DAP pathway, aspartate => lysine (module M00016, partly present)
(1) L-Aspartate => 4-Phospho-L-aspartate. Reaction R00480 (FYC62_05530, FYC62_07375, thrA), as in step 1 of module M00018.
(2) 4-Phospho-L-aspartate => L-Aspartate 4-semialdehyde. Reaction R02291 (FYC62_10500), as in step 2 of module M00018.
(3) L-Aspartate 4-semialdehyde => (2S,4S)-4-Hydroxy-2,3,4,5-tetrahydrodipicolinate. L-Aspartate 4-semialdehyde + Pyruvate <=> (2S,4S)-4-Hydroxy-2,3,4,5-tetrahydrodipicolinate + H2O (R10147, EC 4.3.3.7). Catalysed by 4-hydroxy-tetrahydrodipicolinate synthase: FYC62_00165, FYC62_06515.
(4) (2S,4S)-4-Hydroxy-2,3,4,5-tetrahydrodipicolinate => 2,3,4,5-Tetrahydrodipicolinate. 2,3,4,5-Tetrahydrodipicolinate + NAD+ + H2O <=> (2S,4S)-4-Hydroxy-2,3,4,5-tetrahydrodipicolinate + NADH + H+ (R04198, EC 1.17.1.8). Catalysed by 4-hydroxy-tetrahydrodipicolinate reductase: dapB (FYC62_08850). Alternatively: 2,3,4,5-Tetrahydrodipicolinate + NADP+ + H2O <=> (2S,4S)-4-Hydroxy-2,3,4,5-tetrahydrodipicolinate + NADPH + H+ (R04199, EC 1.17.1.8). Catalysed by 4-hydroxy-tetrahydrodipicolinate reductase: dapB.
(5) 2,3,4,5-Tetrahydrodipicolinate => N-Succinyl-2-L-amino-6-oxoheptanedioate. Succinyl-CoA + 2,3,4,5-Tetrahydrodipicolinate + H2O <=> CoA + N-Succinyl-2-L-amino-6-oxoheptanedioate (R04365, EC 2.3.1.117). Catalysed by 2,3,4,5-tetrahydropyridine-2,6-dicarboxylate N-succinyltransferase: FYC62_01530.
(6) N-Succinyl-2-L-amino-6-oxoheptanedioate => N-Succinyl-LL-2,6-diaminoheptanedioate. N-Succinyl-LL-2,6-diaminoheptanedioate + 2-Oxoglutarate <=> N-Succinyl-2-L-amino-6-oxoheptanedioate + L-Glutamate (R04475, EC 2.6.1.17). Catalysed by acetylornithine/N-succinyldiaminopimelate aminotransferase: FYC62_11885.
(7) N-Succinyl-LL-2,6-diaminoheptanedioate => LL-2,6-Diaminoheptanedioate. Reaction R02734. No gene is listed for this step.
(8) LL-2,6-Diaminoheptanedioate <=> meso-2,6-Diaminoheptanedioate (R02735, EC 5.1.1.7). Catalysed by diaminopimelate epimerase: FYC62_13775.
(9) meso-2,6-Diaminoheptanedioate => L-Lysine. meso-2,6-Diaminoheptanedioate <=> L-Lysine + CO2 (R00451, EC 4.1.1.20). Catalysed by diaminopimelate decarboxylase: lysA (FYC62_05525).

## Histidine biosynthesis, PRPP => histidine (module M00026, partly present)
(1) 5-Phospho-alpha-D-ribose 1-diphosphate => 1-(5-Phospho-D-ribosyl)-ATP. 1-(5-Phospho-D-ribosyl)-ATP + Diphosphate <=> ATP + 5-Phospho-alpha-D-ribose 1-diphosphate (R01071, EC 2.4.2.17). Catalysed by ATP phosphoribosyltransferase: FYC62_06970.
(2) 1-(5-Phospho-D-ribosyl)-ATP => Phosphoribosyl-AMP. 1-(5-Phospho-D-ribosyl)-ATP + H2O <=> Phosphoribosyl-AMP + Diphosphate (R04035, EC 3.6.1.31). Catalysed by phosphoribosyl-AMP cyclohydrolase / phosphoribosyl-ATP pyrophosphohydrolase: FYC62_07015.
(3) Phosphoribosyl-AMP => 5-(5-Phospho-D-ribosylaminoformimino)-1-(5-phosphoribosyl)-imidazole-4-carboxamide. Phosphoribosyl-AMP + H2O <=> 5-(5-Phospho-D-ribosylaminoformimino)-1-(5-phosphoribosyl)-imidazole-4-carboxamide (R04037, EC 3.5.4.19). Catalysed by phosphoribosyl-AMP cyclohydrolase / phosphoribosyl-ATP pyrophosphohydrolase: FYC62_07015.
(4) 5-(5-Phospho-D-ribosylaminoformimino)-1-(5-phosphoribosyl)-imidazole-4-carboxamide <=> N-(5'-Phospho-D-1'-ribulosylformimino)-5-amino-1-(5''-phospho-D-ribosyl)-4-imidazolecarboxamide (R04640, EC 5.3.1.16). Catalysed by phosphoribosylformimino-5-aminoimidazole carboxamide ribotide isomerase: FYC62_06995.
(5) N-(5'-Phospho-D-1'-ribulosylformimino)-5-amino-1-(5''-phospho-D-ribosyl)-4-imidazolecarboxamide => D-erythro-1-(Imidazol-4-yl)glycerol 3-phosphate. N-(5'-Phospho-D-1'-ribulosylformimino)-5-amino-1-(5''-phospho-D-ribosyl)-4-imidazolecarboxamide + L-Glutamine <=> D-erythro-1-(Imidazol-4-yl)glycerol 3-phosphate + 1-(5'-Phosphoribosyl)-5-amino-4-imidazolecarboxamide + L-Glutamate (R04558, EC 4.3.2.10). Catalysed by imidazole glycerol-phosphate synthase subunit HisH: hisH (FYC62_06990).
(6) D-erythro-1-(Imidazol-4-yl)glycerol 3-phosphate => 3-(Imidazol-4-yl)-2-oxopropyl phosphate. D-erythro-1-(Imidazol-4-yl)glycerol 3-phosphate <=> 3-(Imidazol-4-yl)-2-oxopropyl phosphate + H2O (R03457, EC 4.2.1.19). Catalysed by imidazoleglycerol-phosphate dehydratase / histidinol-phosphatase: hisB (FYC62_06985).
(7) 3-(Imidazol-4-yl)-2-oxopropyl phosphate => L-Histidinol phosphate. L-Histidinol phosphate + 2-Oxoglutarate <=> 3-(Imidazol-4-yl)-2-oxopropyl phosphate + L-Glutamate (R03243, EC 2.6.1.9). Catalysed by histidinol-phosphate aminotransferase: hisC (FYC62_06980).
(8) L-Histidinol phosphate => L-Histidinol. L-Histidinol phosphate + H2O <=> L-Histidinol + Orthophosphate (R03013, EC 3.1.3.15). Catalysed by imidazoleglycerol-phosphate dehydratase / histidinol-phosphatase: hisB.
(9) L-Histidinol => L-Histidinal. L-Histidinol + NAD+ <=> L-Histidinal + NADH + H+ (R03012, EC 1.1.1.23). Catalysed by histidinol dehydrogenase: hisD (FYC62_06975).
(10) L-Histidinal => L-Histidine. L-Histidinal + H2O + NAD+ <=> L-Histidine + NADH + H+ (R01163, EC 1.1.1.23). Catalysed by histidinol dehydrogenase: hisD.

## Methionine biosynthesis, aspartate => homoserine => methionine (module M00017, partly present)
(1) L-Aspartate => 4-Phospho-L-aspartate. Reaction R00480 (FYC62_05530, FYC62_07375, thrA), as in step 1 of module M00018.
(2) 4-Phospho-L-aspartate => L-Aspartate 4-semialdehyde. Reaction R02291 (FYC62_10500), as in step 2 of module M00018.
(3) L-Aspartate 4-semialdehyde => L-Homoserine. Reaction R01773 (thrA), as in step 3 of module M00018. Alternatively: Reaction R01775 (thrA), as in step 3 of module M00018.
(4) L-Homoserine => O-Succinyl-L-homoserine. Succinyl-CoA + L-Homoserine <=> CoA + O-Succinyl-L-homoserine (R01777, EC 2.3.1.46). Catalysed by homoserine O-acetyltransferase/O-succinyltransferase: metX (FYC62_07450); homoserine O-succinyltransferase/O-acetyltransferase: metA (FYC62_14565).
(5) O-Succinyl-L-homoserine => L-Cystathionine. O-Succinyl-L-homoserine + L-Cysteine <=> L-Cystathionine + Succinate (R03260, EC 2.5.1.48). Catalysed by cystathionine gamma-synthase: FYC62_07440.
(6) From the product of step 3: L-Homoserine => O-Phospho-L-homoserine. Reaction R01771 (FYC62_15125), as in step 4 of module M00018.
(7) O-Phospho-L-homoserine => L-Cystathionine. Reaction R13363. No gene is listed for this step.
(8) L-Cystathionine => L-Homocysteine. Reaction R01286. No gene is listed for this step.
(9) L-Homocysteine => L-Methionine. 5-Methyltetrahydrofolate + L-Homocysteine <=> Tetrahydrofolate + L-Methionine (R00946, EC 2.1.1.13). Catalysed by 5-methyltetrahydrofolate--homocysteine methyltransferase: metH (FYC62_11300).

## Arginine biosynthesis, glutamate => acetylcitrulline => arginine (module M00845, partly present)
(1) L-Glutamate => N-Acetyl-L-glutamate. Reaction R00259. No gene is listed for this step.
(2) N-Acetyl-L-glutamate => N-Acetyl-L-glutamate 5-phosphate. ATP + N-Acetyl-L-glutamate <=> ADP + N-Acetyl-L-glutamate 5-phosphate (R02649, EC 2.7.2.8). Catalysed by acetylglutamate kinase: argB (FYC62_11865).
(3) N-Acetyl-L-glutamate 5-phosphate => N-Acetyl-L-glutamate 5-semialdehyde. N-Acetyl-L-glutamate 5-semialdehyde + Orthophosphate + NADP+ <=> N-Acetyl-L-glutamate 5-phosphate + NADPH + H+ (R03443, EC 1.2.1.38). Catalysed by N-acetyl-gamma-glutamyl-phosphate reductase: FYC62_11895.
(4) N-Acetyl-L-glutamate 5-semialdehyde => N-Acetylornithine. N-Acetylornithine + 2-Oxoglutarate <=> N-Acetyl-L-glutamate 5-semialdehyde + L-Glutamate (R02283, EC 2.6.1.11). Catalysed by acetylornithine/N-succinyldiaminopimelate aminotransferase: FYC62_11885.
(5) N-Acetylornithine + Carbamoyl phosphate => N-Acetyl-L-citrulline. Reaction R07245. No gene is listed for this step.
(6) N-Acetyl-L-citrulline => L-Citrulline. N-Acetyl-L-citrulline + H2O <=> Acetate + L-Citrulline (R09107, EC 3.5.1.16). Catalysed by acetylornithine deacetylase: FYC62_11855.
(7) L-Citrulline + L-Aspartate => N-(L-Arginino)succinate. ATP + L-Citrulline + L-Aspartate <=> AMP + Diphosphate + N-(L-Arginino)succinate (R01954, EC 6.3.4.5). Catalysed by argininosuccinate synthase: argG (FYC62_11900).
(8) N-(L-Arginino)succinate => L-Arginine + Fumarate. N-(L-Arginino)succinate <=> Fumarate + L-Arginine (R01086, EC 4.3.2.1). Catalysed by argininosuccinate lyase: argH (FYC62_11845).

## Tryptophan biosynthesis, chorismate => tryptophan (module M00023, partly present)
(1) Chorismate => Anthranilate. Chorismate + Ammonia <=> Anthranilate + Pyruvate + H2O (R00985, EC 4.1.3.27). Catalysed by anthranilate synthase component I: FYC62_13655; anthranilate synthase component II: FYC62_13650. Alternatively: Chorismate + L-Glutamine <=> Anthranilate + Pyruvate + L-Glutamate (R00986, EC 4.1.3.27). Catalysed by anthranilate synthase component I: FYC62_13655; anthranilate synthase component II: FYC62_13650.
(2) Anthranilate => N-(5-Phospho-D-ribosyl)anthranilate. N-(5-Phospho-D-ribosyl)anthranilate + Diphosphate <=> Anthranilate + 5-Phospho-alpha-D-ribose 1-diphosphate (R01073, EC 2.4.2.18). Catalysed by anthranilate phosphoribosyltransferase: trpD (FYC62_06185).
(3) N-(5-Phospho-D-ribosyl)anthranilate => 1-(2-Carboxyphenylamino)-1-deoxy-D-ribulose 5-phosphate. Reaction R03509. No gene is listed for this step.
(4) 1-(2-Carboxyphenylamino)-1-deoxy-D-ribulose 5-phosphate => Indoleglycerol phosphate. Reaction R03508. No gene is listed for this step.
(5) Indoleglycerol phosphate => L-Tryptophan. L-Serine + Indoleglycerol phosphate <=> L-Tryptophan + D-Glyceraldehyde 3-phosphate + H2O (R02722, EC 4.2.1.20). Catalysed by tryptophan synthase alpha chain: FYC62_06200; tryptophan synthase beta chain: trpB (FYC62_06195).

## Phenylalanine biosynthesis, chorismate => phenylpyruvate => phenylalanine (module M00024, partly present)
(1) Chorismate <=> Prephenate (R01715, EC 5.4.99.5). Catalysed by chorismate mutase: FYC62_00500.
(2) Prephenate => Phenylpyruvate. Prephenate <=> Phenylpyruvate + H2O + CO2 (R01373, EC 4.2.1.51). Catalysed by prephenate dehydratase: FYC62_00495.
(3) Phenylpyruvate => L-Phenylalanine. L-Phenylalanine + 2-Oxoglutarate <=> Phenylpyruvate + L-Glutamate (R00694, EC 2.6.1.1, 2.6.1.9). Catalysed by aspartate aminotransferase: FYC62_07100, FYC62_07245, FYC62_11840; histidinol-phosphate aminotransferase: hisC.

## Tyrosine biosynthesis, chorismate => HPP => tyrosine (module M00025, partly present)
(1) Chorismate => Prephenate. Reaction R01715 (FYC62_00500), as in step 1 of module M00024.
(2) Prephenate => 3-(4-Hydroxyphenyl)pyruvate. Prephenate + NADP+ <=> 3-(4-Hydroxyphenyl)pyruvate + CO2 + NADPH + H+ (R01730, EC 1.3.1.13). Catalysed by prephenate dehydrogenase (NADP+): FYC62_00250.
(3) 3-(4-Hydroxyphenyl)pyruvate => L-Tyrosine. L-Tyrosine + 2-Oxoglutarate <=> 3-(4-Hydroxyphenyl)pyruvate + L-Glutamate (R00734, EC 2.6.1.1, 2.6.1.9). Catalysed by aspartate aminotransferase: FYC62_07100, FYC62_07245, FYC62_11840; histidinol-phosphate aminotransferase: hisC.

## Serine biosynthesis, glycerate-3P => serine (module M00020, partly present)
(1) 3-Phospho-D-glycerate <=> 3-Phosphonooxypyruvate. 3-Phospho-D-glycerate + NAD+ <=> 3-Phosphonooxypyruvate + NADH + H+ (R01513, EC 1.1.1.95). Catalysed by D-3-phosphoglycerate dehydrogenase / 2-oxoglutarate reductase: FYC62_07525, FYC62_14810, FYC62_15190.
(2) 3-Phosphonooxypyruvate <=> O-Phospho-L-serine. O-Phospho-L-serine + 2-Oxoglutarate <=> 3-Phosphonooxypyruvate + L-Glutamate (R04173, EC 2.6.1.52). Catalysed by phosphoserine aminotransferase: serC (FYC62_07530).
(3) O-Phospho-L-serine => L-Serine. Reaction R00582. No gene is listed for this step.

## Further reactions
* 2-Dehydro-3-deoxy-D-arabino-heptonate 7-phosphate => 3-Dehydroquinate. 2-Dehydro-3-deoxy-D-arabino-heptonate 7-phosphate <=> 3-Dehydroquinate + Orthophosphate (R03083, EC 4.2.3.4). Catalysed by 3-dehydroquinate synthase: aroB (FYC62_00490).
* 3-Dehydroquinate => 3-Dehydroshikimate. 3-Dehydroquinate <=> 3-Dehydroshikimate + H2O (R03084, EC 4.2.1.10). Catalysed by 3-dehydroquinate dehydratase II: aroQ (FYC62_05445).
* Shikimate 3-phosphate => 5-O-(1-Carboxyvinyl)-3-phosphoshikimate. Phosphoenolpyruvate + Shikimate 3-phosphate <=> Orthophosphate + 5-O-(1-Carboxyvinyl)-3-phosphoshikimate (R03460, EC 2.5.1.19). Catalysed by 3-phosphoshikimate 1-carboxyvinyltransferase: FYC62_00505.
* 5-O-(1-Carboxyvinyl)-3-phosphoshikimate => Chorismate. 5-O-(1-Carboxyvinyl)-3-phosphoshikimate <=> Chorismate + Orthophosphate (R01714, EC 4.2.3.5). Catalysed by chorismate synthase: aroC (FYC62_00510).
* N-Acetylornithine => L-Ornithine. N-Acetylornithine + H2O <=> Acetate + L-Ornithine (R00669, EC 3.5.1.16). Catalysed by acetylornithine deacetylase: FYC62_11855.
* D-Fructose 6-phosphate <=> D-Fructose 1,6-bisphosphate. ATP + D-Fructose 6-phosphate <=> ADP + D-Fructose 1,6-bisphosphate (R00756, EC 2.7.1.11). Catalysed by 6-phosphofructokinase 1: pfkA (FYC62_09240), pfkA (FYC62_12610).
* L-Arogenate => L-Phenylalanine. L-Arogenate <=> L-Phenylalanine + H2O + CO2 (R00691, EC 4.2.1.51). Catalysed by prephenate dehydratase: FYC62_00495.
* L-Serine => O-Acetyl-L-serine. L-Serine + Acetyl-CoA <=> O-Acetyl-L-serine + CoA (R00586, EC 2.3.1.30). Catalysed by serine O-acetyltransferase: FYC62_16710.
* D-Ribose 5-phosphate => 5-Phospho-alpha-D-ribose 1-diphosphate. ATP + D-Ribose 5-phosphate <=> AMP + 5-Phospho-alpha-D-ribose 1-diphosphate (R01049, EC 2.7.6.1). Catalysed by ribose-phosphate pyrophosphokinase: FYC62_10185.
* alpha-Isopropylmalate => (2R,3S)-3-Isopropylmalate. (2R,3S)-3-Isopropylmalate <=> alpha-Isopropylmalate (R10170, EC 4.2.1.33). Catalysed by 3-isopropylmalate/(R)-2-methylmalate dehydratase large subunit: leuC; 3-isopropylmalate/(R)-2-methylmalate dehydratase small subunit: leuD.
* (2R,3S)-3-Isopropylmalate => 4-Methyl-2-oxopentanoate. (2R,3S)-3-Isopropylmalate + NAD+ <=> 4-Methyl-2-oxopentanoate + CO2 + NADH + H+ (R10052, EC 1.1.1.85). Catalysed by 3-isopropylmalate dehydrogenase: leuB.
* L-Aspartate <=> Oxaloacetate. L-Aspartate + 2-Oxoglutarate <=> Oxaloacetate + L-Glutamate (R00355, EC 2.6.1.1). Catalysed by aspartate aminotransferase: FYC62_07100, FYC62_07245, FYC62_11840.
* L-Glutamate => L-Glutamine. ATP + L-Glutamate + Ammonia <=> ADP + Orthophosphate + L-Glutamine (R00253, EC 6.3.1.2). Catalysed by glutamine synthetase: FYC62_08235.
* L-Glutamine => L-Glutamate. 2 L-Glutamate + NADP+ <=> L-Glutamine + 2-Oxoglutarate + NADPH + H+ (R00114, EC 1.4.1.13). Catalysed by glutamate synthase (NADPH) large chain: gltB (FYC62_04170); glutamate synthase (NADPH) small chain: FYC62_04175.
* Glycine <=> L-Serine. 5,10-Methylenetetrahydrofolate + Glycine + H2O <=> Tetrahydrofolate + L-Serine (R00945, EC 2.1.2.1). Catalysed by glycine hydroxymethyltransferase: FYC62_11500.
* L-Serine => Pyruvate. L-Serine <=> Pyruvate + Ammonia (R00220, EC 4.3.1.17). Catalysed by L-serine dehydratase: FYC62_07385.
* (S)-1-Pyrroline-5-carboxylate => L-Proline. L-Proline + NAD+ <=> (S)-1-Pyrroline-5-carboxylate + NADH + H+ (R01248, EC 1.5.1.2). Catalysed by pyrroline-5-carboxylate reductase: proC.
* O-Acetyl-L-serine => S-Sulfo-L-cysteine. O-Acetyl-L-serine + Thiosulfate <=> S-Sulfo-L-cysteine + Acetate (R03132, EC 2.5.1.144). Catalysed by S-sulfo-L-cysteine synthase (O-acetyl-L-serine-dependent): cysM (FYC62_16715).
* L-Histidinol => L-Histidine. L-Histidinol + 2 NAD+ + H2O <=> L-Histidine + 2 NADH + 2 H+ (R01158, EC 1.1.1.23). Catalysed by histidinol dehydrogenase: hisD.
* L-Leucine <=> 4-Methyl-2-oxopentanoate. L-Leucine + 2-Oxoglutarate <=> 4-Methyl-2-oxopentanoate + L-Glutamate (R01090, EC 2.6.1.42). Catalysed by branched-chain amino acid aminotransferase: FYC62_09960, FYC62_15220.

## Modules complete in this genome
* Valine/isoleucine biosynthesis, pyruvate => valine / 2-oxobutanoate => isoleucine (M00019)
* Cysteine biosynthesis, homocysteine + serine => cysteine (M00338)
* Citrate cycle, first carbon oxidation, oxaloacetate => 2-oxoglutarate (M00010)
* Glycolysis, core module involving three-carbon compounds (M00002)
* PRPP biosynthesis, ribose-5P => PRPP (M00005)
* Pentose phosphate pathway, non-oxidative phase, fructose-6P => ribose-5P (M00007)
* Proline biosynthesis, glutamate => proline (M00015)
* Threonine biosynthesis, aspartate => homoserine => threonine (M00018)
* Isoleucine biosynthesis, pyruvate => 2-oxobutanoate (M00535)
